AGORA2 Bacteroidetes oral taxon 274 str F0058: Purine catabolism
Organism: Bacteroidetes oral taxon 274 str F0058
8 reactions and 6 genes.

1. 5aizc decarboxylase, EC 4.1.1.21
   5-amino-1-(5-phospho-D-ribosyl)imidazole-4-carboxylate + H+ → 5-amino-1-(5-phospho-D-ribosyl)imidazole + CO2  (cytosol)
   Genes: (unknown gene and HMPREF0156_RS06025) or HMPREF0156_RS06025

2. 5-Nucleotidase (IMP), EC 3.1.3.5, 3.1.3.99
   H2O + IMP → Inosine + phosphate  (cytosol)
   Genes: HMPREF0156_RS05040 or HMPREF0156_RS07795

3. Purine-Nucleoside Phosphorylase (Inosine), EC 2.4.2.1, 2.4.2.15
   Inosine + phosphate ⇌ Hypoxanthine + alpha-D-Ribose 1-phosphate  (cytosol)
   Genes: HMPREF0156_RS05805 or HMPREF0156_RS08185

4. Purine-Nucleoside Phosphorylase (Deoxyinosine), EC 2.4.2.1, 2.4.2.4
   Deoxyinosine + phosphate ⇌ 2-Deoxy-D-ribose 1-phosphate + Hypoxanthine  (cytosol)
   Genes: HMPREF0156_RS08185 or HMPREF0156_RS05805

5. Purine-Nucleoside Phosphorylase (Deoxyadenosine), EC 2.4.2.1
   2-deoxyadenosine + phosphate ⇌ 2-Deoxy-D-ribose 1-phosphate + Adenine  (cytosol)
   Genes: HMPREF0156_RS05805 or HMPREF0156_RS08185

6. Purine-Nucleoside Phosphorylase (Deoxyguanosine), EC 2.4.2.1, 2.4.2.4
   Deoxyguanosine + phosphate ⇌ 2-Deoxy-D-ribose 1-phosphate + Guanine  (cytosol)
   Genes: HMPREF0156_RS05805 or HMPREF0156_RS08185

7. Purine-Nucleoside Phosphorylase (Guanosine), EC 2.4.2.1, 2.4.2.15
   Guanosine + phosphate ⇌ Guanine + alpha-D-Ribose 1-phosphate  (cytosol)
   Genes: HMPREF0156_RS05805 or HMPREF0156_RS08185

8. Xanthine phosphoribosyltransferase, reversible, EC 2.4.2.22, 2.4.2.8
   Diphosphate + Xanthosine 5-phosphate ⇌ 5-Phospho-alpha-D-ribose 1-diphosphate + Xanthine  (cytosol)
   Genes: HMPREF0156_RS04005

Genes: HMPREF0156_RS06025, HMPREF0156_RS05040, HMPREF0156_RS07795, HMPREF0156_RS05805, HMPREF0156_RS08185, HMPREF0156_RS04005